Transport, mitochondria in an organism or community that the file does not name
Subsystem of iOpol (iAMB-RWTH-Aachen/Opol-GSMM), a genome-scale metabolic model of an organism or community that the file does not name. It holds 4 reactions and 2 genes.
The model file names no subsystems; reactions are grouped by the subsystem or pathway that their identifiers have in BiGG, VMH, KEGG or MetaCyc, so a group may be only a fragment of its pathway.

reaction | equation | compartment | EC | gene rule | PMID
4-Methyl-2-oxopentanoate transport into mitochondria | 4-Methyl-2-oxopentanoate [cytosol] ⇌ 4-Methyl-2-oxopentanoate [mitochondrion] | several | - | - | -
5,10-methenyltetrahydrofolate mitochondrial permease | 5,10-Methenyltetrahydrofolate [cytosol] → 5,10-Methenyltetrahydrofolate [mitochondrion] | several | - | - | - Closed in the default model.
Mitochondrial NAD+ transporter, involved in the transport of NAD+ into the mitochondria | NAD+ [cytosol] ⇌ NAD+ [mitochondrion] | several | - | OGAPODRAFT_98944 or OGAPODRAFT_16692 | -
Acetyl-CoA mitochondrial permease | Acetyl-CoA [mitochondrion] → Acetyl-CoA [cytosol] | several | - | - | - Closed in the default model.

Genes: OGAPODRAFT_98944, OGAPODRAFT_16692